AGORA2 Salmonella enterica subsp enterica serovar Agona str 11 A 05: Pyruvate metabolism
Organism: Salmonella enterica subsp enterica serovar Agona str 11 A 05
33 reactions and 64 genes.

1. S-(2-Hydroxyacyl)glutathione hydrolase (2HAGH)
   H2O + S-(2-Hydroxyacyl)glutathione ⇌ 2-Hydroxy carboxylate + Reduced glutathione  (cytosol)
   Genes: WP_000286123.1

2. Lactoylglutathione Lyase (LGTHL), EC 4.4.1.5
   Reduced glutathione + methylglyoxal → (R)-S-lactoylglutathionate(1-)  (cytosol)
   Genes: WP_001237787.1 or SA11_RS11865

3. Hydroxyacylglutathione Hydrolase (GLYOX), EC 3.1.2.6
   H2O + (R)-S-lactoylglutathionate(1-) → Reduced glutathione + H+ + D-lactate  (cytosol)
   Genes: (SA11_RS27500 or WP_001052773.1) or WP_000286123.1

4. D-Lactate dehydrogenase irreversible (D_LACD), EC 1.1.2.4, 1.1.2.5
   2 Ferricytochrome c + D-lactate → 2 Ferrocytochrome C + 2 H+ + Pyruvate  (cytosol)
   Genes: WP_000095234.1 or SA11_RS20595 or SA11_RS24115

5. 2-aceto-2-hydroxybutanoate synthase (ACHBS), EC 2.2.1.6
   2-Oxobutanoate + H+ + Pyruvate → (S)-2-Aceto-2-hydroxybutanoate + CO2  (cytosol)
   Genes: WP_000168438.1

6. acetylenedicarboxylate carboxy-lyase (pyruvate-forming) (ACTLDCCL)
   Acetylenedicarboxylate + H2O + H+ ⇌ CO2 + Pyruvate  (cytosol)
   Genes: WP_001173237.1

7. D-Lactate Dehydrogenase (LDH_D), EC 1.1.1.28
   D-lactate + NAD+ ⇌ H+ + NADH + Pyruvate  (cytosol)
   Genes: (SA11_RS20595 or WP_000095234.1 or SA11_RS24115) or (WP_000095234.1 or SA11_RS20595 or SA11_RS24115)

8. pyruvate formate lyase (PFL), EC 2.3.1.54
   CoA + Pyruvate → Acetyl-CoA + Formate  (cytosol)
   Genes: (SA11_RS13495 or SA11_RS22040 or SA11_RS18625) or (SA11_RS22030 or SA11_RS13490)

9. acetaldehyde dehydrogenase (acetylating) (ACALD), EC 1.2.1.10
   Acetaldehyde + CoA + NAD+ ⇌ Acetyl-CoA + H+ + NADH  (cytosol)
   Genes: SA11_RS15520 or SA11_RS20090

10. Acetyl-CoA:carbon-dioxide ligase (ADP-forming) (ACCOACL), EC 6.4.1.2
   Acetyl-CoA + Carboxybiotin-carboxyl-carrier protein → Holocarboxylase (biotin covalent bound to Lys residue of apoC) + Malonyl-CoA  (cytosol)
   Genes: SA11_RS26940 and SA11_RS09330

11. Pyruvate-flavodoxin oxidoreductase (EC 1.2.7.-) (POR4), EC 1.2.7.1
   Acetyl-CoA + CO2 + Reduced ferredoxin ⇌ CoA + Oxidized ferredoxin + H+ + Pyruvate  (cytosol)
   Genes: SA11_RS20580

12. pyruvate oxidase (POX), EC 1.2.2.2
   H2O + Pyruvate + Ubiquinone-8 → Acetate + CO2 + Ubiquinol-8  (cytosol)
   Genes: SA11_RS13265

13. acetate kinase (ACKr), EC 2.7.2.1
   Acetate + ATP ⇌ Acetyl phosphate + ADP  (cytosol)
   Genes: (SA11_RS18620 or WP_000095689.1 or SA11_RS09475) or (WP_000120647.1 or SA11_RS18620 or WP_001001854.1)

14. acylphosphatase (2) (ACYP_2), EC 3.6.1.7
   Acetyl phosphate + H2O → Acetate + H+ + phosphate  (cytosol)
   Genes: SA11_RS22330

15. Pyrophosphate:acetate phosphotransferase (PPIACPT)
   Acetate + Diphosphate → Acetyl phosphate + phosphate  (cytosol)
   Genes: WP_000855343.1 or SA11_RS10405 or SA11_RS12435 or WP_000428749.1

16. phosphotransacetylase (PTAr), EC 2.3.1.8
   Acetyl-CoA + phosphate ⇌ Acetyl phosphate + CoA  (cytosol)
   Genes: SA11_RS09470 or WP_000086692.1

17. pyruvate decarboxylase (PYRDC), EC 4.1.1.1
   H+ + Pyruvate → Acetaldehyde + CO2  (cytosol)
   Genes: SA11_RS09145 or SA11_RS09145

18. pyruvate oxidase (PYROX), EC 1.2.3.3
   H+ + O2 + phosphate + Pyruvate → Acetyl phosphate + CO2 + Hydrogen peroxide  (cytosol)
   Genes: WP_000815324.1

19. D-lactate dehydrogenase (LDH_D2), EC 1.1.2.4
   D-lactate + Ubiquinone-8 → Pyruvate + Ubiquinol-8  (cytosol)
   Genes: SA11_RS20595 or WP_000095234.1 or SA11_RS24115

20. aldehyde dehydrogenase (aminoacetaldehyde, nad[c]) (AACGLYDH), EC 1.2.1.3
   Aminoacetaldehyde + H2O + NAD+ ⇌ Glycine + 2 H+ + NADH  (cytosol)
   Genes: SA11_RS07225 or WP_000183988.1 or WP_001097674.1 or WP_000153505.1 or WP_000985847.1 or WP_001075642.1

21. (R)-Acetoin racemase (ACTNR)
   (R)-Acetoin ⇌ (S)-Acetoin  (cytosol)
   Genes: SA11_RS27535 or WP_000816286.1 or SA11_RS25465

22. 2-Oxogluterate synthase (AKGS), EC 1.2.4.2, 1.8.1.4, 2.3.1.61
   CO2 + NADH + Succinyl-CoA → 2-Oxoglutarate + CoA + NAD+  (cytosol)
   Genes: SA11_RS09905 or SA11_RS09910 or WP_000972961.1

23. alcohol dehydrogenase (glycerol) (ALCD19), EC 1.1.1.1
   D-Glyceraldehyde + H+ + NADH ⇌ Glycerol + NAD+  (cytosol)
   Genes: WP_000152567.1 or WP_000864936.1 or SA11_RS21000 or SA11_RS12340 or SA11_RS20090

24. 2-Hydroxyethylenedicarboxylate hydro-lyase (HEDCHL)
   enol-Oxaloacetate ⇌ Acetylenedicarboxylate + H2O  (cytosol)
   Genes: WP_001173237.1

25. Lactaldehyde Dehydrogenase (LCADi), EC 1.2.1.22
   H2O + (S)-lactaldehyde + NAD+ → 2 H+ + L-lactate + NADH  (cytosol)
   Genes: SA11_RS14270 or SA11_RS25200

26. S lactate acetaldehyde lyase formate forming (LACL)
   L-lactate → Acetaldehyde + Formate  (cytosol)
   Genes: SA11_RS17760

27. L-Lactate dehydrogenase, irreversible (L_LACD)
   2 Ferricytochrome c + L-lactate → 2 Ferrocytochrome C + 2 H+ + Pyruvate  (cytosol)
   Genes: SA11_RS14195

28. L-Lactate dehydrogenase (ubiquinone) (L_LACD2), EC 1.1.2.3
   L-lactate + Ubiquinone-8 → Pyruvate + Ubiquinol-8  (cytosol)
   Genes: SA11_RS14195

29. L-Lactate dehydrogenase (menaquinone) (L_LACD3), EC 1.1.2.3
   L-lactate + Menaquinone 8 → Menaquinol 8 + Pyruvate  (cytosol)
   Genes: SA11_RS14195

30. Lactaldehyde reductase (glycolaldehyde) (LCAR2)
   glycolaldehyde + H+ + NADH ⇌ 1,2-Ethanediol + NAD+  (cytosol)
   Genes: WP_000009261.1 or WP_000013562.1 or SA11_RS07965

31. Malic Enzyme (NADP) (ME2), EC 1.1.1.40
   L-malate + NADP+ → CO2 + NADPH + Pyruvate  (cytosol)
   Genes: WP_000344299.1 or SA11_RS15560

32. Methylglyoxal Synthase (MGSA), EC 4.2.3.3
   Dihydroxyacetone phosphate → methylglyoxal + phosphate  (cytosol)
   Genes: WP_000424187.1 or SA11_RS22295

33. phosphoenolpyruvate carboxylase (PPC), EC 4.1.1.31
   CO2 + H2O + Phosphoenolpyruvate → H+ + Oxaloacetate + phosphate  (cytosol)
   Genes: WP_001005548.1 or SA11_RS25300